One subsystem of GCA_003697165.2 (dienerlab/2026_strain_course), a genome-scale metabolic model of an organism or community that the file does not name: 3 reactions and 6 genes.

- H+ + NADH + Maleylacetate → NAD + 3-Oxoadipate in the cytosol. 3-oxoadipate:NAD+ oxidoreductase (EC 1.3.1.32), encoded by CP033092_2_1142 or CP033092_2_117 or CP033092_2_2327 or CP033092_2_2393 or CP033092_2_2416 or CP033092_2_3471.
- H+ + NADPH + Maleylacetate → NADP + 3-Oxoadipate in the cytosol. 3-oxoadipate:NADP+ oxidoreductase (EC 1.3.1.32), encoded by CP033092_2_1142 or CP033092_2_117 or CP033092_2_2327 or CP033092_2_2393 or CP033092_2_2416 or CP033092_2_3471.
- H+ + NADH + 5-Methylmaleylacetate → NAD + 2-Methyl-3-oxoadipate in the cytosol. maleylacetate reductase (EC 1.3.1.32), encoded by CP033092_2_1142 or CP033092_2_117 or CP033092_2_2327 or CP033092_2_2393 or CP033092_2_2416 or CP033092_2_3471.

Subsystem: 2,4,6-trichlorophenol degradation